beta-Alanine metabolism in Desulfitobacterium hafniense (strain DCB-2 / DSM 10664)
Subsystem of Path2Models BMID000000141034, a genome-scale metabolic model of Desulfitobacterium hafniense (strain DCB-2 / DSM 10664). It holds 8 reactions and 12 genes.
The model assigns no subsystems; reactions are grouped by the KEGG pathway of their KEGG reaction, so a group may be only a fragment of its pathway. Arrows are two-way because the pipeline did not curate directions.

1. 4-aminobutanal:NAD+ 1-oxidoreductase (MNXR337_i), EC 1.2.1.-, 1.2.1.19, 1.2.1.3
   H2O + 4-ammoniobutanal + NAD(+) ⇌ 2 H(+) + NADH(2-) + 4-aminobutanoate  (intracellular)
   Genes: Dhaf_2181

2. 3-aminopropanal:NAD+ oxidoreductase (MNXR938_i), EC 1.2.1.-, 1.2.1.19, 1.2.1.3, 1.2.1.5, 1.2.1.8
   H2O + 3-ammoniopropanal + NAD(+) ⇌ 2 H(+) + NADH(2-) + beta-alanine zwitterion  (intracellular)
   Genes: Dhaf_2181

3. (R)-Pantoate:beta-alanine ligase (AMP-forming) (MNXR4088_i), EC 6.3.2.1
   H(+) + diphosphate(3-) + AMP + (R)-pantothenate ⇌ beta-alanine zwitterion + ATP + (R)-pantoate  (intracellular)
   Genes: Dhaf_0155 or MetaCyc_GCV8_160_MONOMER

4. L-aspartate 1-carboxy-lyase (beta-alanine-forming) (MNXR855_i), EC 4.1.1.11, 4.1.1.15
   H(+) + L-aspartate(1-) ⇌ CO(2) + beta-alanine zwitterion  (intracellular)
   Genes: Dhaf_0156 or MetaCyc_GCV8_161_MONOMER

5. N-Carbamoyl-beta-alanine amidohydrolase (MNXR5290_i), EC 3.5.1.6
   2 H(+) + H2O + N-carbamoyl-beta-alaninate ⇌ CO(2) + beta-alanine zwitterion + NH4(+)  (intracellular)

6. S-adenosylmethioninamine:spermidine 3-aminopropyltransferase (MNXR4895_i), EC 2.5.1.16, 2.5.1.22
   H(+) + 5'-S-methyl-5'-thioadenosine + spermine(4+) ⇌ spermidine(3+) + S-adenosylmethioninaminium  (intracellular)
   Genes: Dhaf_0182 or Dhaf_1075

7. 5,6-Dihydrouracil:NADP+ oxidoreductase (MNXR1810_i), EC 1.3.1.1, 1.3.1.2
   H(+) + uracil + NADPH ⇌ NADP(+) + 5,6-dihydrouracil  (intracellular)

8. 5,6-Dihydrouracil amidohydrolase (MNXR1580_i), EC 3.5.2.2
   H2O + 5,6-dihydrouracil ⇌ H(+) + N-carbamoyl-beta-alaninate  (intracellular)
   Genes: Dhaf_2960 or MetaCyc_GCV8_1759_MONOMER or MetaCyc_GCV8_2797_MONOMER or MetaCyc_GCV8_3024_MONOMER or MetaCyc_GCV8_1823_MONOMER

Genes: Dhaf_2960, MetaCyc_GCV8_1759_MONOMER, MetaCyc_GCV8_2797_MONOMER, MetaCyc_GCV8_3024_MONOMER, MetaCyc_GCV8_1823_MONOMER, Dhaf_2181, Dhaf_0182, Dhaf_1075, Dhaf_0155, MetaCyc_GCV8_160_MONOMER, Dhaf_0156, MetaCyc_GCV8_161_MONOMER